bin19.mdl (vicru93/Community-scale-metabolic-modelling-in-AD): Methane metabolism
Organism: an organism or community that the file does not name
3 reactions and 4 genes.
The model file names no subsystems; reactions are grouped by the subsystem or pathway that their identifiers have in BiGG, VMH, KEGG or MetaCyc, so a group may be only a fragment of its pathway.

1. ATP:D-fructose-6-phosphate 1-phosphotransferase, EC 2.7.1.11
   ATP + D-fructose-6-phosphate => ADP + H+ + D-fructose-1,6-bisphosphate  (cytosol)
   Genes: bin19.fa_assembly.RAST.CDS.2084 and bin19.fa_assembly.RAST.CDS.2084_mRNA
   Rhea 16112; KEGG R00756; MetaNetX MNXR138694

2. D-fructose-1,6-bisphosphate D-glyceraldehyde-3-phosphate-lyase (glycerone-phosphate-forming), EC 4.1.2.13
   D-fructose-1,6-bisphosphate <=> Glycerone-phosphate + Glyceraldehyde3-phosphate  (cytosol)
   Genes: bin19.fa_assembly.RAST.CDS.1186 and bin19.fa_assembly.RAST.CDS.1186_mRNA
   Rhea 14732; KEGG R01068; MetaNetX MNXR99459

3. S-(hydroxymethyl)glutathione synthase, EC 4.4.1.22
   GSH + Formaldehyde <=> S-(Hydroxymethyl)glutathione  (cytosol)
   Rhea 22489, 22491; KEGG R06982; MetaNetX MNXR99239

Genes: bin19.fa_assembly.RAST.CDS.2084, bin19.fa_assembly.RAST.CDS.2084_mRNA, bin19.fa_assembly.RAST.CDS.1186, bin19.fa_assembly.RAST.CDS.1186_mRNA